One subsystem of AGORA2 Bacillus wiedmannii MM3, a genome-scale metabolic model of Bacillus wiedmannii MM3, version 2.01: 15 reactions and 25 genes.

- Acetyl-CoA + Butanoyl-CoA <=> 3-Oxohexanoyl-CoA + CoA in the cytosol. acetyl-CoA C-acyltransferase (butanoyl-CoA) (r) (EC 2.3.1.16), encoded by BCERE0006_RS25415 or (BCERE0006_RS18925 or BCERE0006_RS17105 or BCERE0006_RS23495) or (WP_000047980.1 or WP_001077994.1 or BCERE0006_RS18925 or BCERE0006_RS17105 or WP_001206340.1 or BCERE0006_RS23495 or WP_000552069.1). MetaNetX MNXR343.
- Acetyl-CoA + Hexanoyl-CoA (n-C6:0CoA) <=> 3-Oxooctanoyl-CoA + CoA in the cytosol. acetyl-CoA C-acyltransferase (hexanoyl-CoA) (r) (EC 2.3.1.16), encoded by BCERE0006_RS25415 or (BCERE0006_RS17105 or BCERE0006_RS18925 or BCERE0006_RS23495). MetaNetX MNXR344.
- Acetyl-CoA + Octanoyl-CoA (n-C8:0CoA) <=> 3-Oxodecanoyl-CoA + CoA in the cytosol. acetyl-CoA C-acyltransferase (octanoyl-CoA) (r) (EC 2.3.1.16), encoded by BCERE0006_RS25415 or (BCERE0006_RS23495 or BCERE0006_RS18925 or BCERE0006_RS17105). MetaNetX MNXR345.
- Acetyl-CoA + Decanoyl-CoA (n-C10:0CoA) <=> 3-Oxododecanoyl-CoA + CoA in the cytosol. acetyl-CoA C-acyltransferase (decanoyl-CoA) (r) (EC 2.3.1.16), encoded by BCERE0006_RS25415 or (BCERE0006_RS23495 or BCERE0006_RS18925 or BCERE0006_RS17105). MetaNetX MNXR346.
- Acetyl-CoA + Dodecanoyl-CoA (n-C12:0CoA) <=> 3-Oxotetradecanoyl-CoA + CoA in the cytosol. acetyl-CoA C-acyltransferase (dodecanoyl-CoA) (r) (EC 2.3.1.16), encoded by BCERE0006_RS25415 or (BCERE0006_RS18925 or BCERE0006_RS17105 or BCERE0006_RS23495). MetaNetX MNXR347.
- Acetyl-CoA + Tetradecanoyl-CoA (n-C14:0CoA) <=> 3-oxopalmitoyl-CoA(4-) + CoA in the cytosol. acetyl-CoA C-acyltransferase (tetradecanoyl-CoA) (r) (EC 2.3.1.16), encoded by BCERE0006_RS25415 or (BCERE0006_RS17105 or BCERE0006_RS18925 or BCERE0006_RS23495). MetaNetX MNXR348.
- H2O + O-Acylcarnitine <=> R total + L-Carnitine + H+ in the cytosol. O-Acylcarnitine acylhydrolase, encoded by BCERE0006_RS15745.
- Acetyl-CoA + ATP + Bicarbonate => ADP + H+ + Malonyl-CoA + phosphate in the cytosol. Acetyl Coenzyme A Carboxylase (EC 6.4.1.2), encoded by WP_000486755.1 or (BCERE0006_RS02870 or BCERE0006_RS02205). Rhea 11311; KEGG R00742; MetaNetX MNXR95219.
- acyl carrier protein + Malonyl-CoA <=> CoA + Malonyl-[acyl-carrier protein] in the cytosol. Malonyl Coenzyme A-Acp Transacylase (EC 2.3.1.85), encoded by WP_000516944.1 or BCERE0006_RS18045. MetaNetX MNXR35619.
- Malonate + Acetyl-ACP <=> Acetate + Malonyl-[acyl-carrier protein] in the cytosol. acetyl-[acyl-carrier-protein]: malonateS-[acyl-carrier-protein]transferase, encoded by WP_000581402.1.
- acyl carrier protein + Acetyl-CoA <=> Acetyl-ACP + CoA in the cytosol. Acetyl Coenzyme A Acp Transacylase (EC 2.3.1.38), encoded by BCERE0006_RS05315 and BCERE0006_RS05320. MetaNetX MNXR35617.
- (S)-3-Hydroxyacyl-CoA + NAD+ <=> 3-Oxoacyl-CoA + H+ + NADH in the cytosol. (3S)-3-Hydroxyacyl-CoA:NAD+ oxidoreductase, encoded by WP_000486366.1 or BCERE0006_RS23490.
- NADP+ + (R)-3-Hydroxyacyl-CoA <=> 3-Oxoacyl-CoA + H+ + NADPH in the cytosol. (3R)-3-Hydroxyacyl-CoA:NADP+ oxidoreductase, encoded by BCERE0006_RS06100 or WP_000250416.1.
- 3-Hydroxybutanoyl-CoA + NADP+ <=> Acetoacetyl-CoA + 2 H+ + NADPH in the cytosol. (S)-3-Hydroxybutanoyl-CoA:NADP+ oxidoreductase, encoded by BCERE0006_RS25420 or WP_000116033.1.
- O2 + Palmitoyl-CoA (n-C16:0CoA) + All-trans-Retinol => Retinyl Palmitate + CoA + H2O in the cytosol. Palmitoyl-CoA:retinol O-acyltransferase, encoded by BCERE0006_RS25620 or WP_000067215.1.

Genes: WP_000581402.1, BCERE0006_RS25415, BCERE0006_RS18925, BCERE0006_RS17105, BCERE0006_RS23495, WP_000047980.1, WP_001077994.1, WP_001206340.1, WP_000552069.1, BCERE0006_RS15745, WP_000486755.1, BCERE0006_RS02870, BCERE0006_RS02205, BCERE0006_RS05315, BCERE0006_RS05320, WP_000486366.1, BCERE0006_RS23490, BCERE0006_RS06100, WP_000250416.1, BCERE0006_RS25420, WP_000116033.1, WP_000516944.1, BCERE0006_RS18045, BCERE0006_RS25620, WP_000067215.1

Subsystem: Fatty acid oxidation